One subsystem of 1120941.3 (emmamglass/ProbioticsAndWomensHealth), a genome-scale metabolic model of Actinomyces dentalis DSM 19115: 6 reactions and 1 gene.
The model file names no subsystems; reactions are grouped by the subsystem or pathway that their identifiers have in BiGG, VMH, KEGG or MetaCyc, so a group may be only a fragment of its pathway.
Gene identifiers with a prefix, such as acq:AM609_04600, appear to be sequence matches in KEGG and can belong to other species.

reaction | equation | compartment | EC | gene rule | PMID
2-(2'-methylthio)ethylmalate hydroxymutase | 2-(2'-Methylthio)ethylmalate <-> 3-(2'-Methylthio)ethylmalate | cytosol | 5.4.4.- | acq:AM609_04600 | -
2-(3'-methylthio)heptylmalate hydroxymutase | 2-(7'-Methylthio)heptylmalate <-> 3-(7'-Methylthio)heptylmalate | cytosol | 5.4.4.- | acq:AM609_04600 | -
2-(3'-methylthio)butylmalate hydroxymutase | 2-(4'-Methylthio)butylmalate <-> 3-(4'-Methylthio)butylmalate | cytosol | 5.4.4.- | acq:AM609_04600 | -
2-(3'-methylthio)pentylmalate hydroxymutase | 2-(5'-Methylthio)pentylmalate <-> 3-(5'-Methylthio)pentylmalate | cytosol | 5.4.4.- | acq:AM609_04600 | -
2-(3'-methylthio)hexylmalate hydroxymutase | 2-(6'-Methylthio)hexylmalate <-> 3-(6'-Methylthio)hexylmalate | cytosol | 5.4.4.- | acq:AM609_04600 | -
2-(3'-methylthio)propylmalate hydroxymutase | 2-(3'-Methylthio)propylmalate <-> 3-(3'-Methylthio)propylmalate | cytosol | 5.4.4.- | acq:AM609_04600 | -

Subsystem: Glucosinolate biosynthesis